One subsystem of output_orthofinder_from_IAI1 (PaulineGHG/aucomana), a genome-scale metabolic model of an organism or community that the file does not name: 3 reactions and 2 genes.

1. isopentenyl diphosphate isomerase
   isopentenyl diphosphate <-> prenyl diphosphate  (cytosol)
   Genes: c3467

2. geranyltranstransferase
   prenyl diphosphate + isopentenyl diphosphate -> geranyl diphosphate + diphosphate  (cytosol)
   Genes: c0532

3. geranyltranstransferase
   geranyl diphosphate + isopentenyl diphosphate -> (2E,6E)-farnesyl diphosphate + diphosphate  (cytosol)
   Genes: c0532

Genes: c0532, c3467

Subsystem: bisabolene biosynthesis (engineered)